One subsystem of SRR9220107.asm1 (Gibbons-Lab/2021_microbiome_course_data), a genome-scale metabolic model of an organism or community that the file does not name: 5 reactions and 5 genes.
The model file names no subsystems; reactions are grouped by the subsystem or pathway that their identifiers have in BiGG, VMH, KEGG or MetaCyc, so a group may be only a fragment of its pathway.

1. Dihydrofolate:NAD+ oxidoreductase, EC 1.5.1.3
   Folate + H+ + Nicotinamide adenine dinucleotide - reduced -> 7,8-Dihydrofolate + Nicotinamide adenine dinucleotide  (cytosol)
   Genes: k141_256_47 or k141_267_63

2. Dihydroneopterin aldolase
   Dihydroneopterin -> 2 Amino 4 hydroxy 6 hydroxymethyl 7 8 dihydropteridine + Glycolaldehyde  (cytosol)
   Genes: k141_24_9 or k141_39_21

3. Dihydropteroate synthase
   2 Amino 4 hydroxy 6 hydroxymethyl 7 8 dihydropteridine + 4-Aminobenzoate -> Dihydropteroate + H2O  (cytosol)
   Genes: k141_52_46

4. 5,6,7,8-Tetrahydrofolate:NAD+ oxidoreductase, EC 1.5.1.3
   Folate + 2 H+ + 2 Nicotinamide adenine dinucleotide - reduced -> 2 Nicotinamide adenine dinucleotide + 5,6,7,8-Tetrahydrofolate  (cytosol)
   Genes: k141_256_47 or k141_267_63

5. 5,6,7,8-Tetrahydrofolate:NADP+ oxidoreductase, EC 1.5.1.3
   Folate + 2 H+ + 2 Nicotinamide adenine dinucleotide phosphate - reduced -> 2 Nicotinamide adenine dinucleotide phosphate + 5,6,7,8-Tetrahydrofolate  (cytosol)
   Genes: k141_256_47 or k141_267_63

Subsystem: Folate biosynthesis